EbieneusiH348 (maureencarey/paradigm): genome-scale metabolic model of an organism or community that the file does not name
File gf_EbieneusiH348.xml in the GitHub repository maureencarey/paradigm.

The model has 761 reactions, 782 metabolites and 167 genes. Metabolites by compartment: cytosol 606, extracellular space 165, periplasm 10, extracellular 1.
The model file names no subsystems; reactions are grouped by the subsystem or pathway that their identifiers have in BiGG, VMH, KEGG or MetaCyc, so a group may be only a fragment of its pathway.

Subsystems (reactions, genes):
- Exchange and demand reactions: 167, 0
- Transport: 131, 31
- Transport, extracellular: 50, 4
- Cell Envelope Biosynthesis: 41, 14
- Nucleotide Salvage Pathway: 40, 19
- Reactions with no subsystem: 35, 12
- Fatty acid synthesis: 31, 3
- Cofactor and Prosthetic Group Biosynthesis: 26, 18
- Glycerophospholipid metabolism: 24, 3
- tRNA charging: 20, 25
- Alternate Carbon Metabolism: 15, 17
- Tyrosine, Tryptophan, and Phenylalanine Metabolism: 13, 1
- Membrane Lipid Metabolism: 8, 2
- Glycine and Serine Metabolism: 8, 4
- Fatty acid activation: 8, 1
- Transport, Inner Membrane: 8, 3
- Glycolysis / Gluconeogenesis: 7, 3
- Glycerolipid metabolism: 7, 2
- Oxidative Phosphorylation: 6, 10
- Phospholipid Biosynthesis: 6, 6
- Pentose phosphate pathway: 6, 1
- Citric Acid Cycle: 5, 2
- Purine and Pyrimidine Biosynthesis: 5, 3
- Methionine Metabolism: 4, 3
- Arginine and proline metabolism: 4, 2
- Fatty Acid Metabolism: 4, 1
- Glutamate metabolism: 3, 3
- Aminosugars metabolism: 3, 3
- Cysteine Metabolism: 3, 4
- Nucleotides: 3, 2
- Folate biosynthesis: 3, 1
- Biomass and maintenance functions: 2, 5
- Lipid & Cell Wall Metabolism: 2, 1
- Nucleotide Metabolism: 2, 2
- Lipids: 2, 3
- Cell wall: 2, 1
- Pyruvate metabolism: 2, 2
- Glutathione metabolism: 2, 1
- Lipopolysaccharide Biosynthesis / Recycling: 2, 3
- Central Metabolism: 2, 1
- Pyrimidine metabolism: 2, 1
- Butanoate metabolism: 2, 1
- One carbon pool by folate: 2, 1
- Energy Metabolism: 2, 0
- ATP-driven transport: 2, 0
- Folate Metabolism: 1, 2
- iron metabolism: 1, 1
- ROS Detoxification: 1, 1
- Cofactor and Prosthetic Group Metabolism: 1, 1
- Riboflavin metabolism: 1, 1
- Fatty acid biosynthesis: 1, 1
- Cholesterol metabolism: 1, 1
- Fatty acid elongation: 1, 2
- ORN transport: 1, 1
- tRNA Metabolism: 1, 1
- Amino sugar and nucleotide sugar metabolism: 1, 1
- Phosphate and sulfur: 1, 1
- Alanine and Aspartate Metabolism: 1, 6
- Threonine and Lysine Metabolism: 1, 1
- Methylglyoxal Metabolism: 1, 1
- Fructose and mannose metabolism: 1, 1
- Purine metabolism: 1, 1
- TCA cycle: 1, 1
- Aminosugar metabolism: 1, 1
- Carbohydrate Metabolism: 1, 1
- Quinone Biosynthesis: 1, 1
- Selenoamino acid metabolism: 1, 1
- Anaplerotic Reactions: 1, 1
- Fatty Acid Degradation: 1, 1
- Translation: 1, 1
- Thiamin Biosynthesis: 1, 1
- Redox Metabolism: 1, 1
- N-Glycan biosynthesis: 1, 1
- Alternate Carbon, Butanediol Metabolism: 1, 1
- Phosphoglycerolipid metabolism: 1, 0
- Amino acids and related molecules: 1, 0
- Intracellular demand: 1, 0
- Histidine metabolism: 1, 0
- Alanine, aspartate and glutamate metabolism: 1, 0
- Calvin cycle/Pentose phosphate pathway: 1, 0
- Murein Recycling: 1, 0
- UREA CYCLE: 1, 0
- Glucan Metabolism: 1, 0
- Oxidoreduction of electron transfer metabolites: 1, 0

Biomass reaction generic_biomass: 0.1364 L-Alanine + 0.1349 L-Arginine + 0.6245 L-Asparagine + 0.2994 L-Aspartate + 60.01 ATP + 0.0674 L-Cysteine + 0.1353 L-Glutamine + 0.3505 L-Glutamate + 0.1827 Glycine + 0.1063 L-Histidine + 0.3566 L-Isoleucine + 0.3405 L-Leucine + 0.5124 L-Lysine + 0.1019 L-Methionine + 0.1823 L-Phenylalanine + 0.1085 L-Proline + 0.3055 L-Serine + 0.2045 L-Threonine + 0.02095 L-Tryptophan + 0.1379 L-Tyrosine + 0.203 L-Valine => 59.81 ADP + biomass + 59.81 H+ + 59.806 Phosphate

Biomass reaction protein aggregate reaction for biomass: 0.1364 L-Alanyl-tRNA(Ala) + 0.1349 L-Arginyl-tRNA(Arg) + 0.6245 L-Asparaginyl-tRNA(Asn) + 0.2994 L-Aspartyl-tRNA(Asp) + 0.0674 L-Cysteinyl-tRNA(Cys) + 0.1 N Formylmethionyl tRNA + 0.1353 L-Glutaminyl-tRNA(Gln) + 0.3505 L-Glutamyl-tRNA(Glu) + 0.1827 Glycyl-tRNA(Gly) + 0.1063 L-Histidyl-tRNA(His) + 0.3566 L-Isoleucyl-tRNA(Ile) + 0.3405 L-Leucyl-tRNA(Leu) + 0.5124 L-Lysine-tRNA (Lys) + 0.1019 L-Methionyl-tRNA (Met) + 0.1823 L-Phenylalanyl-tRNA(Phe) + 0.1085 L-Prolyl-tRNA(Pro) + 0.3055 L-Seryl-tRNA(Ser) + 0.2045 L-Threonyl-tRNA(Thr) + 0.02095 L-Tryptophanyl-tRNA(Trp) + 0.1379 L-Tyrosyl-tRNA(Tyr) + 0.203 L-Valyl-tRNA(Val) => protein